Transport, extracellular in an organism or community that the file does not name
Subsystem of SRR9205807.asm1 (Gibbons-Lab/2021_microbiome_course_data), a genome-scale metabolic model of an organism or community that the file does not name. It holds 32 reactions and 20 genes.
The model file names no subsystems; reactions are grouped by the subsystem or pathway that their identifiers have in BiGG, VMH, KEGG or MetaCyc, so a group may be only a fragment of its pathway.

- Acetaldehyde [extracellular space] <=> Acetaldehyde [cytosol]. Acetaldehyde reversible transport, spontaneous (no gene).
- N-Acetyl-L-glutamate [cytosol] <=> N-Acetyl-L-glutamate [extracellular space]. Transport of N-Acetyl-L-Glutamate, Diffusion, no gene assigned.
- N-Acetyl-D-mannosamine [extracellular space] + Phosphoenolpyruvate [cytosol] => N-Acetyl-D-mannosamine 6-phosphate [cytosol] + Pyruvate [cytosol]. N-acetyl-D-mannosamine transport via PTS, encoded by k141_27_62.
- 2-Oxoglutarate [extracellular space] + H+ [extracellular space] => 2-Oxoglutarate [cytosol] + H+ [cytosol]. 2 oxoglutarate reversible transport via symport, encoded by k141_58_203.
- L-Alanine [extracellular space] + H+ [extracellular space] => L-Alanine [cytosol] + H+ [cytosol]. L alanine reversible transport via proton symport, encoded by k141_62_233.
- L-Alanine [extracellular space] + Sodium [extracellular space] => L-Alanine [cytosol] + Sodium [cytosol]. Alanine-Sodium symporter, encoded by k141_62_233 or k141_62_296.
- L-Asparagine [extracellular space] + Sodium [extracellular space] => L-Asparagine [cytosol] + Sodium [cytosol]. L-asparagine transport in via sodium symport, encoded by k141_62_296.
- Benzoate [extracellular space] <=> Benzoate [cytosol]. Benzoate transport (diffusion), spontaneous (no gene).
- ATP [cytosol] + 2 Calcium [cytosol] + H2O [cytosol] => ADP [cytosol] + 2 Calcium [extracellular space] + H+ [extracellular space] + Phosphate [cytosol]. CAATPS, encoded by k141_2_202.
- CO2 [extracellular space] <=> CO2 [cytosol]. CO2 transporter via diffusion, encoded by k141_58_77 (can also be spontaneous).
- Ethanolamine [extracellular space] <=> Ethanolamine [cytosol]. Ethanolamine transport via diffusion  extracellular, no gene assigned.
- Fe2+ [extracellular space] => Fe2+ [cytosol]. Iron  II  transport, encoded by k141_20_157 or k141_27_44 or k141_33_266 or k141_9_86.
- Formate [cytosol] => Formate [extracellular space]. Formate transport via diffusion, encoded by k141_40_169.
- Glycolaldehyde [extracellular space] <=> Glycolaldehyde [cytosol]. Glycoaldehydye reversible transport, no gene assigned.
- D-Glyceraldehyde [extracellular space] <=> D-Glyceraldehyde [cytosol]. Glyceraldehyde facilitated diffusion, encoded by k141_58_77.
- Glycerol [cytosol] <=> Glycerol [extracellular space]. Glycerol transport via channel, encoded by k141_58_77.
- Glycine [extracellular space] + H+ [extracellular space] => Glycine [cytosol] + H+ [cytosol]. Glycine reversible transport via proton symport, encoded by k141_62_233.
- Glycine [extracellular space] + Sodium [extracellular space] => Glycine [cytosol] + Sodium [cytosol]. Glycine transport via sodium symport, encoded by k141_62_233 or k141_62_296.
- Guanine [extracellular space] <=> Guanine [cytosol]. Guanine transport, encoded by k141_58_33.
- H2O [extracellular space] <=> H2O [cytosol]. H2O transport via diffusion, encoded by k141_58_77 (can also be spontaneous).
- 4-Aminobutanal [cytosol] <=> 4-Aminobutanal [extracellular space]. HMR 9638, no gene assigned.
- H+ [extracellular space] + Lactose [extracellular space] => H+ [cytosol] + Lactose [cytosol]. Lactose transport via proton symport, no gene assigned.
- H+ [extracellular space] + D-Mannose [extracellular space] => H+ [cytosol] + D-Mannose [cytosol]. D mannose transport in via proton symport, encoded by k141_39_19 or k141_62_205.
- H+ [extracellular space] + Sodium [cytosol] => H+ [cytosol] + Sodium [extracellular space]. Sodium proton antiporter  HNA is 11, encoded by k141_2_131 or k141_2_168 or k141_62_445 or k141_67_42.
- Ammonium [extracellular space] <=> Ammonium [cytosol]. Ammonia reversible transport, encoded by k141_58_77.
- Nitric oxide [extracellular space] <=> Nitric oxide [cytosol]. NO transport (diffusion), no gene assigned.
- Octadecenoate (n-C18:1) [extracellular space] <=> Octadecenoate (n-C18:1) [cytosol]. Octadecenoate  n C181  transport in via uniport, no gene assigned.
- Protoheme [extracellular space] <=> Protoheme [cytosol]. Heme transport, no gene assigned.
- H+ [extracellular space] + Phosphate [extracellular space] => H+ [cytosol] + Phosphate [cytosol]. Phosphate reversible transport via symport, encoded by k141_62_238.
- H+ [extracellular space] + Spermidine [cytosol] => H+ [cytosol] + Spermidine [extracellular space]. Spermidine transport in via proton antiport, encoded by k141_20_15.
- Thymine [extracellular space] <=> Thymine [cytosol]. Thymine reversible transport via facilated diffusion, encoded by k141_58_33.
- Uracil [extracellular space] <=> Uracil [cytosol]. Uracil transport via facilated diffusion, encoded by k141_58_33.